# Cardiolipin Biosynthesis CL(18:2(9Z,12Z)/18:4(6Z,9Z,12Z,15Z)/20:2(11Z,14Z)/18:4(6Z,9Z,12Z,15Z)) (PW245591)

Organism: Homo sapiens
Category: Metabolic

## Reactions among these elements
1. Dihydroxyacetone phosphate + NADH => Glycerol 3-phosphate + NAD; catalysed by Glycerol-3-phosphate dehydrogenase [NAD(+)], cytoplasmic (GPD1)
2. Linoleoyl-CoA + Glycerol 3-phosphate => Coenzyme A + LysoPA(18:2(9Z,12Z)/0:0); catalysed by Glycerol-3-phosphate acyltransferase (GPAM), glycerol-3-phosphate acyltransferase
3. LysoPA(18:2(9Z,12Z)/0:0) + Stearidonoyl-CoA => Coenzyme A + PA(18:2(9Z,12Z)/18:4(6Z,9Z,12Z,15Z)); catalysed by 1-Acyl-sn-glycerol-3-phosphate acyltransferase epsilon

## Proteins
Glycerol-3-phosphate dehydrogenase [NAD(+)], cytoplasmic (GPD1, P21695); 1-Acyl-sn-glycerol-3-phosphate acyltransferase epsilon (AGPAT5, Q9NUQ2); Phosphatidate cytidylyltransferase 2 (CDS2, O95674); CDP-diacylglycerol--glycerol-3-phosphate 3-phosphatidyltransferase, mitochondrial (PGS1, Q32NB8); Phosphatidylglycerophosphatase and protein-tyrosine phosphatase 1 (PTPMT1, Q8WUK0); Cardiolipin synthase (CRLS1, Q9UJA2); Glycerol-3-phosphate acyltransferase

## Genes in the diagram
GPAM

## Metabolites
Coenzyme A; Cytidine monophosphate; Cytidine triphosphate; Dihydroxyacetone phosphate; Glycerol 3-phosphate; Hydrogen Ion; Linoleoyl-CoA; LysoPA(18:2(9Z,12Z)/0:0); NAD; NADH; PA(18:2(9Z,12Z)/18:4(6Z,9Z,12Z,15Z)); PG(16:0/16:0); Phosphate; Pyrophosphate; Stearidonoyl-CoA; Water

## Summary
Cardiolipin (CL) is an important component of the inner mitochondrial membrane where it constitutes about 20% of the total lipid composition. It is essential for the optimal function of numerous enzymes that are involved in mitochondrial energy metabolism (Wikipedia). Cardiolipin biosynthesis occurs mainly in the mitochondria, but there also exists an alternative synthesis route for CDP-diacylglycerol that takes place in the endoplasmic reticulum. This second route may supplement this pathway. All membrane-localized enzymes are coloured dark green in the image. First, dihydroxyacetone phosphate (or glycerone phosphate) from glycolysis is used by the cytosolic enzyme glycerol-3-phosphate dehydrogenase [NAD(+)] to synthesize sn-glycerol 3-phosphate. Second, the mitochondrial outer membrane enzyme glycerol-3-phosphate acyltransferase esterifies an acyl-group to the sn-1 position of sn-glycerol 3-phosphate to form 1-acyl-sn-glycerol 3-phosphate (lysophosphatidic acid or LPA). Third, the enzyme 1-acyl-sn-glycerol-3-phosphate acyltransferase converts LPA into phosphatidic acid (PA or 1,2-diacyl-sn-glycerol 3-phosphate) by esterifying an acyl-group to the sn-2 position of the glycerol backbone. PA is then transferred to the inner mitochondrial membrane to continue cardiolipin synthesis. Fourth, magnesium-dependent phosphatidate cytidylyltransferase catalyzes the conversion of PA into CDP-diacylglycerol. Fifth, CDP-diacylglycerol--glycerol-3-phosphate 3-phosphatidyltransferase synthesizes phosphatidylglycerophosphate (PGP). Sixth, phosphatidylglycerophosphatase and protein-tyrosine phosphatase dephosphorylates PGP to form phosphatidylglycerol (PG). Last, cardiolipin synthase catalyzes the synthesis of cardiolipin by transferring a phosphatidyl group from a second CDP-diacylglycerol to PG. It requires a divalent metal cation cofactor.

## References
PMID 16678169, PMID 21173190, PMID 22409430, PMID 16460752